Mismatch repair - Arthrobacter sp. 'calajunan' LS16
KEGG pathway arl03430
Organism: Arthrobacter sp. 'calajunan' LS16 (Prokaryotes > Bacteria > Actinomycetota > Arthrobacter)
Genes are placed on KEGG's reference pathway by orthology. The organism may not use every step.
Only part of this genome's gene assignments is listed here.
Class: Genetic Information Processing > Replication and repair

DNA mismatch repair (MMR) is a highly conserved biological pathway that plays a key role in maintaining genomic stability. MMR corrects DNA mismatches generated during DNA replication, thereby preventing mutations from becoming permanent in dividing cells. MMR also suppresses homologous recombination and was recently shown to play a role in DNA damage signaling. Defects in MMR are associated with genome-wide instability, predisposition to certain types of cancer including HNPCC, resistance to certain chemotherapeutic agents, and abnormalities in meiosis and sterility in mammalian systems. The Escherichia coli MMR pathway has been extensively studied and is well characterized. In E. coli, the mismatch-activated MutS-MutL-ATP complex licenses MutH to incise the nearest unmethylated GATC sequence. UvrD and an exonuclease generate a gap. This gap is filled by pol III and DNA ligase. The GATC sites are then methylated by Dam. Several human MMR proteins have been identified based on their homology to E. coli MMR proteins. These include human homologs of MutS and MutL. Although E. coli MutS and MutL proteins are homodimers, human MutS and MutL homologs are heterodimers. The role of hemimethylated dGATC sites as a signal for strand discrimination is not conserved from E. coli to human. Human MMR is presumed to be nick-directed in vivo, and is thought to discriminate daughter and template strands using a strand-specific nick.

Genes:
- AFL94_04015: NAD-dependent DNA ligase LigA [K01972; EC 6.5.1.2]
- AFL94_10835: DNA polymerase III subunit alpha [K02337; EC 2.7.7.7]
- AFL94_00010: DNA polymerase III subunit beta [K02338; EC 2.7.7.7]
- AFL94_08515: DNA polymerase III subunit delta [K02340; EC 2.7.7.7]
- AFL94_02395: DNA polymerase III subunit delta' [K02341; EC 2.7.7.7]
- AFL94_06175: exonuclease [K02342; EC 2.7.7.7]
- AFL94_06370: exonuclease [K02342; EC 2.7.7.7]
- AFL94_11245: DNA polymerase III subunit epsilon [K02342; EC 2.7.7.7]
- AFL94_08935: single-stranded DNA-binding protein [K03111]
- AFL94_17415: single-stranded DNA-binding protein [K03111]
- AFL94_11690: exodeoxyribonuclease VII large subunit [K03601; EC 3.1.11.6]
- AFL94_11695: exodeoxyribonuclease VII small subunit [K03602; EC 3.1.11.6]
- AFL94_02710: ATP-dependent DNA helicase PcrA [K03657; EC 5.6.2.4]
- AFL94_11215: ATP-dependent DNA helicase [K03657; EC 5.6.2.4]
- AFL94_11230: DNA helicase UvrD [K03657; EC 5.6.2.4]
